Cardiolipin Biosynthesis CL(a-15:0/i-16:0/i-17:0/22:0) (SMP0514285)

Organism: Mus musculus
Category: Metabolite Pathway / Metabolic

Summary
Cardiolipin (CL) is an important component of the inner mitochondrial membrane where it constitutes about 20% of the total lipid composition. It is essential for the optimal function of numerous enzymes that are involved in mitochondrial energy metabolism (Wikipedia). Cardiolipin biosynthesis occurs mainly in the mitochondria, but there also exists an alternative synthesis route for CDP-diacylglycerol that takes place in the endoplasmic reticulum. This second route may supplement this pathway. All membrane-localized enzymes are coloured dark green in the image. First, dihydroxyacetone phosphate (or glycerone phosphate) from glycolysis is used by the cytosolic enzyme glycerol-3-phosphate dehydrogenase [NAD(+)] to synthesize sn-glycerol 3-phosphate. Second, the mitochondrial outer membrane enzyme glycerol-3-phosphate acyltransferase esterifies an acyl-group to the sn-1 position of sn-glycerol 3-phosphate to form 1-acyl-sn-glycerol 3-phosphate (lysophosphatidic acid or LPA). Third, the enzyme 1-acyl-sn-glycerol-3-phosphate acyltransferase converts LPA into phosphatidic acid (PA or 1,2-diacyl-sn-glycerol 3-phosphate) by esterifying an acyl-group to the sn-2 position of the glycerol backbone. PA is then transferred to the inner mitochondrial membrane to continue cardiolipin synthesis. Fourth, magnesium-dependent phosphatidate cytidylyltransferase catalyzes the conversion of PA into CDP-diacylglycerol. Fifth, CDP-diacylglycerol--glycerol-3-phosphate 3-phosphatidyltransferase synthesizes phosphatidylglycerophosphate (PGP). Sixth, phosphatidylglycerophosphatase and protein-tyrosine phosphatase dephosphorylates PGP to form phosphatidylglycerol (PG). Last, cardiolipin synthase catalyzes the synthesis of cardiolipin by transferring a phosphatidyl group from a second CDP-diacylglycerol to PG. It requires a divalent metal cation cofactor.

Reactions among these elements
1. Dihydroxyacetone phosphate + NADH => Glycerol 3-phosphate + NAD; enzyme: Glycerol-3-phosphate dehydrogenase [NAD(+)], cytoplasmic (Gpd1)

Proteins
Glycerol-3-phosphate dehydrogenase [NAD(+)], cytoplasmic (Gpd1, P13707); Glycerol-3-phosphate dehydrogenase [NAD(+)], cytoplasmic (Gpd1, Q5DTS5); 1-Acyl-sn-glycerol-3-phosphate acyltransferase epsilon (Agpat5, Q9D1E8); 1-acyl-sn-glycerol-3-phosphate acyltransferase epsilon (Agpat5, Q8CGN6); Phosphatidate cytidylyltransferase 2 (Cds2, Q99L43); Phosphatidate cytidylyltransferase 2 (Cds2, Q6NSU1); CDP-diacylglycerol--glycerol-3-phosphate 3-phosphatidyltransferase, mitochondrial (Pgs1, Q8BHF7); CDP-diacylglycerol--glycerol-3-phosphate 3-phosphatidyltransferase, mitochondrial (Pgs1, Q8R4R7); Phosphatidylglycerophosphatase and protein-tyrosine phosphatase 1 (Ptpmt1, Q66GT5); Phosphatidylglycerophosphatase and protein-tyrosine phosphatase 1 (Ptpmt1, Q9D622); Glycerol-3-phosphate acyltransferase; Cardiolipin synthase

Genes in the diagram
Gpam, Crls1

Metabolites
Anteisopentadecanoyl-CoA; CDP-DG(a-15:0/i-16:0); Coenzyme A; Cytidine monophosphate; Cytidine triphosphate; Dihydroxyacetone phosphate; Glycerol 3-phosphate; Hydrogen Ion; Isohexadecanoyl-CoA; NAD; NADH; PG(16:0/16:0); Phosphate; Pyrophosphate; Water

References
PMID 3027100, PMID 3755721, PMID 3015943, PMID 1721057, PMID 16682971, PMID 16141072